Lactobacillus aviarius strain UMNLAv4 (Tjmoutinho/Lactobacillus): Transport
Organism: Ligilactobacillus aviarius
84 reactions and 43 genes.
The model file names no subsystems; reactions are grouped by the subsystem or pathway that their identifiers have in BiGG, VMH, KEGG or MetaCyc, so a group may be only a fragment of its pathway.

reaction | equation | compartment | EC | gene rule | PMID
Lead (Pb+2) ABC transporter | H2O [cytosol] + ATP [cytosol] + Pb [cytosol] → ADP [cytosol] + Phosphate [cytosol] + H+ [cytosol] + Pb [extracellular] | several | - | 1606__SBML_DOT7SBML_DOT__peg_._559 | -
glycine transport in/out via proton symport | Glycine [extracellular] + H+ [extracellular] ⇌ Glycine [cytosol] + H+ [cytosol] | several | 2.A.3.1.- | 1606__SBML_DOT7SBML_DOT__peg_._598 | -
salicin transport via PEP:Pyr PTS | Phosphoenolpyruvate [cytosol] + Salicin [extracellular] ⇌ Pyruvate [cytosol] + Salicin-6P [cytosol] | several | - | 1606__SBML_DOT7SBML_DOT__peg_._1537 and 1606__SBML_DOT7SBML_DOT__peg_._593 and 1606__SBML_DOT7SBML_DOT__peg_._593 and 1606__SBML_DOT7SBML_DOT__peg_._593 | -
D-glucosamine transport via PEP:Pyr PTS | Phosphoenolpyruvate [cytosol] + GLUM [extracellular] ⇌ Pyruvate [cytosol] + D-Glucosamine phosphate [cytosol] | several | - | 1606__SBML_DOT7SBML_DOT__peg_._1537 | -
D-fructose transport via PEP:Pyr PTS | Phosphoenolpyruvate [cytosol] + D-Fructose [extracellular] ⇌ Pyruvate [cytosol] + D-fructose-1-phosphate [cytosol] | several | - | 1606__SBML_DOT7SBML_DOT__peg_._1537 and 1606__SBML_DOT7SBML_DOT__peg_._685 and 1606__SBML_DOT7SBML_DOT__peg_._685 and 1606__SBML_DOT7SBML_DOT__peg_._685 | -
mannitol transport via PEP:Pyr PTS | Phosphoenolpyruvate [cytosol] + D-Mannitol [extracellular] ⇌ Pyruvate [cytosol] + D-mannitol-1-phosphate [cytosol] | several | - | 1606__SBML_DOT7SBML_DOT__peg_._1537 | -
maltose transport via PEP:Pyr PTS | Phosphoenolpyruvate [cytosol] + Maltose [extracellular] ⇌ Pyruvate [cytosol] + maltose-6-phosphate [cytosol] | several | - | 1606__SBML_DOT7SBML_DOT__peg_._1537 | -
sucrose transport via PEP:Pyr PTS | Phosphoenolpyruvate [cytosol] + Sucrose [extracellular] ⇌ Pyruvate [cytosol] + 6-Phosphosucrose [cytosol] | several | - | 1606__SBML_DOT7SBML_DOT__peg_._1418 and 1606__SBML_DOT7SBML_DOT__peg_._1418 and 1606__SBML_DOT7SBML_DOT__peg_._1537 | -
Galactitol transport via PEP:Pyr PTS | Phosphoenolpyruvate [cytosol] + Dulcose [extracellular] ⇌ Pyruvate [cytosol] + Galactitol 1-phosphate [cytosol] | several | - | 1606__SBML_DOT7SBML_DOT__peg_._1537 | -
N-Acetyl-D-glucosamine transport via PEP:Pyr PTS | Phosphoenolpyruvate [cytosol] + N-Acetyl-D-glucosamine [extracellular] ⇌ Pyruvate [cytosol] + N-Acetyl-D-glucosamine 6-phosphate [cytosol] | several | - | 1606__SBML_DOT7SBML_DOT__peg_._1537 | -
arbutin transport via PEP:Pyr PTS | Phosphoenolpyruvate [cytosol] + Ursin [extracellular] ⇌ Pyruvate [cytosol] + Arbutin-6P [cytosol] | several | - | 1606__SBML_DOT7SBML_DOT__peg_._1537 and 1606__SBML_DOT7SBML_DOT__peg_._593 and 1606__SBML_DOT7SBML_DOT__peg_._593 and 1606__SBML_DOT7SBML_DOT__peg_._593 | -
D-sorbitol transport via PEP:Pyr PTS | Phosphoenolpyruvate [cytosol] + Sorbitol [extracellular] ⇌ Pyruvate [cytosol] + Sorbitol 6-phosphate [cytosol] | several | - | 1606__SBML_DOT7SBML_DOT__peg_._1537 | -
D-mannose transport via PEP:Pyr PTS | Phosphoenolpyruvate [cytosol] + D-Mannose [extracellular] ⇌ Pyruvate [cytosol] + D-mannose-6-phosphate [cytosol] | several | - | 1606__SBML_DOT7SBML_DOT__peg_._831 or ((1606__SBML_DOT7SBML_DOT__peg_._833 or 1606__SBML_DOT7SBML_DOT__peg_._834) and (1606__SBML_DOT7SBML_DOT__peg_._833 or 1606__SBML_DOT7SBML_DOT__peg_._834) and 1606__SBML_DOT7SBML_DOT__peg_._1537 and 1606__SBML_DOT7SBML_DOT__peg_._832) | -
D-glucose transport via PEP:Pyr PTS | D-Glucose [extracellular] + Phosphoenolpyruvate [cytosol] ⇌ Pyruvate [cytosol] + D-glucose-6-phosphate [cytosol] | several | - | 1606__SBML_DOT7SBML_DOT__peg_._1537 | -
trehalose transport via PEP:Pyr PTS | Phosphoenolpyruvate [cytosol] + TRHL [extracellular] ⇌ Pyruvate [cytosol] + Trehalose 6-phosphate [cytosol] | several | - | 1606__SBML_DOT7SBML_DOT__peg_._1158 and 1606__SBML_DOT7SBML_DOT__peg_._1158 and 1606__SBML_DOT7SBML_DOT__peg_._1537 | -
cellobiose transport via PEP:Pyr PTS | Phosphoenolpyruvate [cytosol] + CELB [extracellular] ⇌ Pyruvate [cytosol] + cellobiose 6-phoshate [cytosol] | several | - | ((1606__SBML_DOT7SBML_DOT__peg_._1086 or 1606__SBML_DOT7SBML_DOT__peg_._545) and 1606__SBML_DOT7SBML_DOT__peg_._543) or 1606__SBML_DOT7SBML_DOT__peg_._544 | -
Cadmium-translocating P-type ATPase | H2O [cytosol] + ATP [cytosol] + Cd2+ [cytosol] → ADP [cytosol] + Phosphate [cytosol] + H+ [cytosol] + Cd2+ [extracellular] | several | 3.6.3.3, 3.6.3.46, 3.A.3.-.- | 1606__SBML_DOT7SBML_DOT__peg_._559 | -
H2Ot5 | H2O [cytosol] → H2O [extracellular] | several | - | - | -
glycerol-3-phosphate transport in via proton symport | H+ [extracellular] + Glycerol-3-phosphate [extracellular] ⇌ H+ [cytosol] + Glycerol-3-phosphate [cytosol] | several | - | 1606__SBML_DOT7SBML_DOT__peg_._1278 | -
L-arabinose transport via proton symport | H+ [extracellular] + L-Arabinose [extracellular] ⇌ H+ [cytosol] + L-Arabinose [cytosol] | several | - | 1606__SBML_DOT7SBML_DOT__peg_._636 | -
Ammonia transport via diffusion | NH3 [extracellular] ⇌ NH3 [cytosol] | several | - | 1606__SBML_DOT7SBML_DOT__peg_._1213 or 1606__SBML_DOT7SBML_DOT__peg_._1505 | -
arginine/ornithine antiporter | L-Arginine [extracellular] + Ornithine [cytosol] ⇌ L-Arginine [cytosol] + Ornithine [extracellular] | several | - | 1606__SBML_DOT7SBML_DOT__peg_._1284 | -
phosphate-transporting ATPase | H2O [cytosol] + ATP [cytosol] + Phosphate [extracellular] ⇌ ADP [cytosol] + 2 Phosphate [cytosol] + H+ [cytosol] | several | 3.6.3.27, 3.A.1.7.-, 7.3.2.1 | (1606__SBML_DOT7SBML_DOT__peg_._620 or 1606__SBML_DOT7SBML_DOT__peg_._621) and 1606__SBML_DOT7SBML_DOT__peg_._622 and 1606__SBML_DOT7SBML_DOT__peg_._623 and 1606__SBML_DOT7SBML_DOT__peg_._624 | -
zinc transport via ABC system | H2O [cytosol] + ATP [cytosol] + Zn2+ [extracellular] → ADP [cytosol] + Phosphate [cytosol] + Zn2+ [cytosol] + H+ [cytosol] | several | 3.A.1.15.-, 7.2.2.s | 1606__SBML_DOT7SBML_DOT__peg_._816 | -
D-serine transport via proton symport | H+ [extracellular] + D-Serine [extracellular] ⇌ H+ [cytosol] + D-Serine [cytosol] | several | 2.A.3.1.- | 1606__SBML_DOT7SBML_DOT__peg_._598 | -
4-aminobutyrate/glutamate antiport | L-Glutamate [extracellular] + GABA [cytosol] ⇌ L-Glutamate [cytosol] + GABA [extracellular] | several | - | 1606__SBML_DOT7SBML_DOT__peg_._1503 or 1606__SBML_DOT7SBML_DOT__peg_._392 or 1606__SBML_DOT7SBML_DOT__peg_._393 | -
SERt2 | L-Serine [extracellular] + H+ [extracellular] ⇌ L-Serine [cytosol] + H+ [cytosol] | several | 2.A.42.-.- | 1606__SBML_DOT7SBML_DOT__peg_._598 | -
D-xylose transport in via proton symport | H+ [extracellular] + Xylose [extracellular] ⇌ H+ [cytosol] + Xylose [cytosol] | several | - | 1606__SBML_DOT7SBML_DOT__peg_._636 | -
Xanthine ion-coupled transport | H+ [extracellular] + XAN [extracellular] ⇌ H+ [cytosol] + XAN [cytosol] | several | 2.A.40.-.- | 1606__SBML_DOT7SBML_DOT__peg_._1083 | -
allantoin transport in via proton symport | H+ [extracellular] + Allantoin [extracellular] ⇌ H+ [cytosol] + Allantoin [cytosol] | several | - | 1606__SBML_DOT7SBML_DOT__peg_._1424 | -
riboflavin transport in via proton symport | H+ [extracellular] + Riboflavin [extracellular] ⇌ H+ [cytosol] + Riboflavin [cytosol] | several | - | 1606__SBML_DOT7SBML_DOT__peg_._1319 | -
D-alanine transport via proton symport | H+ [extracellular] + D-Alanine [extracellular] ⇌ H+ [cytosol] + D-Alanine [cytosol] | several | 2.A.3.1.- | 1606__SBML_DOT7SBML_DOT__peg_._598 or 1606__SBML_DOT7SBML_DOT__peg_._598 | -
D-galactose transport in via proton symport | H+ [extracellular] + Galactose [extracellular] ⇌ H+ [cytosol] + Galactose [cytosol] | several | - | 1606__SBML_DOT7SBML_DOT__peg_._636 | -
cytosine transport in via proton symport | H+ [extracellular] + Cytosine [extracellular] ⇌ H+ [cytosol] + Cytosine [cytosol] | several | - | 1606__SBML_DOT7SBML_DOT__peg_._1424 | -
Thiamine transporter | H+ [extracellular] + Thiamin [extracellular] ⇌ H+ [cytosol] + Thiamin [cytosol] | several | - | 1606__SBML_DOT7SBML_DOT__peg_._1424 | -
L-lysine reversible transport via proton symport | L-Lysine [extracellular] + H+ [extracellular] ⇌ L-Lysine [cytosol] + H+ [cytosol] | several | - | 1606__SBML_DOT7SBML_DOT__peg_._2 | -
ATP phosphohydrolase (ferric-ion-transporting) | H2O [cytosol] + ATP [cytosol] + fe3 [extracellular] → ADP [cytosol] + Phosphate [cytosol] + H+ [cytosol] + fe3 [cytosol] | several | 3.6.3.30, 7.2.2.e | - | -
Proton sodium antiport | H+ [cytosol] + Na+ [extracellular] ⇌ H+ [extracellular] + Na+ [cytosol] | several | - | 1606__SBML_DOT7SBML_DOT__peg_._1087 | -
manganese transport in via proton symport | Mn2+ [extracellular] + H+ [extracellular] → Mn2+ [cytosol] + H+ [cytosol] | several | 2.A.55.-.- | 1606__SBML_DOT7SBML_DOT__peg_._666 | -
cobalt transport in/out via permease (no H+) | Co2+ [cytosol] ⇌ Co2+ [extracellular] | several | - | 1606__SBML_DOT7SBML_DOT__peg_._1127 | -
Mercury (Hg+2) ABC transporter | H2O [cytosol] + ATP [cytosol] + Hg2+ [cytosol] → ADP [cytosol] + Phosphate [cytosol] + H+ [cytosol] + Hg2+ [extracellular] | several | - | 1606__SBML_DOT7SBML_DOT__peg_._559 | -
monosaccharide-transporting ATPase | H2O [cytosol] + ATP [cytosol] + D-Ribose [extracellular] → ADP [cytosol] + Phosphate [cytosol] + H+ [cytosol] + D-Ribose [cytosol] | several | 3.6.3.17 | 1606__SBML_DOT7SBML_DOT__peg_._1002 or 1606__SBML_DOT7SBML_DOT__peg_._1272 | -
Hypoxanthine ion-coupled transport | H+ [extracellular] + HYXN [extracellular] ⇌ H+ [cytosol] + HYXN [cytosol] | several | - | 1606__SBML_DOT7SBML_DOT__peg_._899 or 1606__SBML_DOT7SBML_DOT__peg_._90 | -
Biotin ABC transporter | H2O [cytosol] + ATP [cytosol] + BIOT [extracellular] → ADP [cytosol] + Phosphate [cytosol] + H+ [cytosol] + BIOT [cytosol] | several | - | 1606__SBML_DOT7SBML_DOT__peg_._580 | -
O2 transport via diffusion | O2 [extracellular] ⇌ O2 [cytosol] | several | - | - | -
Uracil permease | H+ [extracellular] + Uracil [extracellular] ⇌ H+ [cytosol] + Uracil [cytosol] | several | 2.A.40.-.- | 1606__SBML_DOT7SBML_DOT__peg_._1424 or 1606__SBML_DOT7SBML_DOT__peg_._1191 | -
Potassium uptake | K+ [extracellular] ⇌ K+ [cytosol] | several | 1.A.1.-.- | 1606__SBML_DOT7SBML_DOT__peg_._711 | -
CO2 transporter via diffusion | CO2 [extracellular] ⇌ CO2 [cytosol] | several | - | - | -
S-adenosylmethionine permease SAM3 | S-Adenosyl-L-methionine [extracellular] + H+ [extracellular] → S-Adenosyl-L-methionine [cytosol] + H+ [cytosol] | several | - | - | -
CoA transporter | CoA [extracellular] → CoA [cytosol] | several | - | - | -
Dinucleoside transport (dGTP) | dGTP [extracellular] → dGTP [cytosol] | several | - | - | -
Heme transport via ABC system | H2O [cytosol] + ATP [cytosol] + Heme [extracellular] → ADP [cytosol] + Phosphate [cytosol] + Heme [cytosol] + H+ [cytosol] | several | - | - | -
nonpolar-amino-acid-transporting ATPase | H2O [cytosol] + ATP [cytosol] + L-Methionine [extracellular] → ADP [cytosol] + Phosphate [cytosol] + L-Methionine [cytosol] + H+ [cytosol] | several | 3.6.3.22 | - | -
NADH dehydrogenase (demethylmenaquinone-8 & 2.8 protons) | NAD [cytosol] + 2.8 H+ [extracellular] + 2-Demethylmenaquinol 8 [cytosol] → NADH [cytosol] + 3.8 H+ [cytosol] + 2-Demethylmenaquinone 8 [cytosol] | several | 1.6.5.3 | - | -
ATP-dependent permease AUS1 | Lanosterol [extracellular] → Lanosterol [cytosol] | several | - | - | -
ATP phosphohydrolase (polar-amino-acid-importing) | H2O [cytosol] + ATP [cytosol] + L-Glutamate [extracellular] → ADP [cytosol] + Phosphate [cytosol] + L-Glutamate [cytosol] + H+ [cytosol] | several | 3.6.3.21 | - | -
oxidized glutathione irreversible uniport | Oxidized glutathione [extracellular] → Oxidized glutathione [cytosol] | several | - | - | -
Menaquinone transport | Menaquinone 7 [extracellular] → Menaquinone 7 [cytosol] | several | - | - | -
nonpolar-amino-acid-transporting ATPase | H2O [cytosol] + ATP [cytosol] + L-Leucine [extracellular] → ADP [cytosol] + Phosphate [cytosol] + H+ [cytosol] + L-Leucine [cytosol] | several | 3.6.3.22 | - | -
M-diaminopimelic acid ABC transport | H2O [cytosol] + ATP [cytosol] + meso-2,6-Diaminopimelate [extracellular] → ADP [cytosol] + Phosphate [cytosol] + H+ [cytosol] + meso-2,6-Diaminopimelate [cytosol] | several | 7.4.2.- | - | -
Cobinamide transport via ABC system | H2O [cytosol] + ATP [cytosol] + Cobinamide [extracellular] → ADP [cytosol] + Phosphate [cytosol] + H+ [cytosol] + Cobinamide [cytosol] | several | 7.6.2.g | - | -
Dephospho-CoA transporter | 2 H+ [extracellular] + Dephospho-CoA [extracellular] → 2 H+ [cytosol] + Dephospho-CoA [cytosol] | several | - | - | -
chlorideion transport out via diffusion | Cl- [extracellular] → Cl- [cytosol] | several | - | - | -
L-asparagine transport in via proton symport | H+ [extracellular] + L-Asparagine [extracellular] → H+ [cytosol] + L-Asparagine [cytosol] | several | - | - | -
Octadecanoate transport via proton symport | H+ [extracellular] + ocdca [extracellular] → H+ [cytosol] + ocdca [cytosol] | several | - | - | -
sulfate transport in via proton symport | Sulfate [extracellular] + H+ [extracellular] → Sulfate [cytosol] + H+ [cytosol] | several | 2.A.53.-.- | - | -
ATP phosphohydrolase (polar-amino-acid-importing) | H2O [cytosol] + ATP [cytosol] + L-Histidine [extracellular] → ADP [cytosol] + Phosphate [cytosol] + H+ [cytosol] + L-Histidine [cytosol] | several | 3.6.3.21 | - | -
TYRt6 | H+ [extracellular] + L-Tyrosine [extracellular] → H+ [cytosol] + L-Tyrosine [cytosol] | several | 2.A.3.1.- | - | -
calcium transport in/out via proton antiporter | Ca2+ [extracellular] + H+ [cytosol] → Ca2+ [cytosol] + H+ [extracellular] | several | 2.A.19.-.- | - | -
putrescine transport via ABC system | H2O [cytosol] + ATP [cytosol] + Putrescine [extracellular] → ADP [cytosol] + Phosphate [cytosol] + H+ [cytosol] + Putrescine [cytosol] | several | 3.6.3.31 | - | -
nonpolar-amino-acid-transporting ATPase | H2O [cytosol] + ATP [cytosol] + L-Proline [extracellular] → ADP [cytosol] + Phosphate [cytosol] + H+ [cytosol] + L-Proline [cytosol] | several | 3.6.3.22 | - | -
nonpolar-amino-acid-transporting ATPase | H2O [cytosol] + ATP [cytosol] + L-Isoleucine [extracellular] → ADP [cytosol] + Phosphate [cytosol] + H+ [cytosol] + L-Isoleucine [cytosol] | several | 3.6.3.22 | - | -
L-tryptophan transport in via proton symport | L-Tryptophan [extracellular] + H+ [extracellular] → L-Tryptophan [cytosol] + H+ [cytosol] | several | 2.A.3.1.- | - | -
ATP phosphohydrolase (polar-amino-acid-importing) | H2O [cytosol] + ATP [cytosol] + L-Glutamine [extracellular] → ADP [cytosol] + Phosphate [cytosol] + L-Glutamine [cytosol] + H+ [cytosol] | several | 3.6.3.21, 7.4.2.1 | - | -
nonpolar-amino-acid-transporting ATPase | H2O [cytosol] + ATP [cytosol] + L-Valine [extracellular] → ADP [cytosol] + Phosphate [cytosol] + H+ [cytosol] + L-Valine [cytosol] | several | 3.6.3.22 | - | -
PHEt6 | L-Phenylalanine [extracellular] + H+ [extracellular] → L-Phenylalanine [cytosol] + H+ [cytosol] | several | 2.A.3.1.- | - | -
folate transport via proton simport | H+ [extracellular] + Folate [extracellular] → H+ [cytosol] + Folate [cytosol] | several | - | - | -
spermidine transport via ABC system | H2O [cytosol] + ATP [cytosol] + Spermidine [extracellular] → ADP [cytosol] + Phosphate [cytosol] + H+ [cytosol] + Spermidine [cytosol] | several | 3.6.3.31 | - | -
ATP phosphohydrolase (polar-amino-acid-importing) | H2O [cytosol] + ATP [cytosol] + L-Arginine [extracellular] → ADP [cytosol] + Phosphate [cytosol] + L-Arginine [cytosol] + H+ [cytosol] | several | 3.6.3.21, 3.A.1.3.- | - | -
NADP transporter | NADP [extracellular] → NADP [cytosol] | several | - | - | -
Copper transport via ABC system | H2O [cytosol] + ATP [cytosol] + Cu2+ [extracellular] → ADP [cytosol] + Phosphate [cytosol] + Cu2+ [cytosol] + H+ [cytosol] | several | - | 1606__SBML_DOT7SBML_DOT__peg_._559 | -
Copper-transporting ATPase | H2O [cytosol] + ATP [cytosol] + Cu2+ [cytosol] → ADP [cytosol] + Phosphate [cytosol] + Cu2+ [extracellular] + H+ [cytosol] | several | 3.6.3.-, 3.6.3.4, 3.A.3.-.- | 1606__SBML_DOT7SBML_DOT__peg_._559 | -
Mg2+-importing ATPase | H2O [cytosol] + ATP [cytosol] + Mg [extracellular] → ADP [cytosol] + Phosphate [cytosol] + H+ [cytosol] + Mg [cytosol] | several | 3.6.3.2, 7.2.2.m | - | -
magnesium transport in/out via permease (no H+) | Mg [cytosol] ⇌ Mg [extracellular] | several | 1.A.35.-.- | 1606__SBML_DOT7SBML_DOT__peg_._1127 | -

Genes: 1606__SBML_DOT7SBML_DOT__peg_._559, 1606__SBML_DOT7SBML_DOT__peg_._598, 1606__SBML_DOT7SBML_DOT__peg_._1537, 1606__SBML_DOT7SBML_DOT__peg_._593, 1606__SBML_DOT7SBML_DOT__peg_._685, 1606__SBML_DOT7SBML_DOT__peg_._1278, 1606__SBML_DOT7SBML_DOT__peg_._636, 1606__SBML_DOT7SBML_DOT__peg_._1213, 1606__SBML_DOT7SBML_DOT__peg_._1505, 1606__SBML_DOT7SBML_DOT__peg_._1284, 1606__SBML_DOT7SBML_DOT__peg_._620, 1606__SBML_DOT7SBML_DOT__peg_._621, 1606__SBML_DOT7SBML_DOT__peg_._622, 1606__SBML_DOT7SBML_DOT__peg_._623, 1606__SBML_DOT7SBML_DOT__peg_._624, 1606__SBML_DOT7SBML_DOT__peg_._816, 1606__SBML_DOT7SBML_DOT__peg_._1418, 1606__SBML_DOT7SBML_DOT__peg_._1503, 1606__SBML_DOT7SBML_DOT__peg_._392, 1606__SBML_DOT7SBML_DOT__peg_._393, 1606__SBML_DOT7SBML_DOT__peg_._1083, 1606__SBML_DOT7SBML_DOT__peg_._1424, 1606__SBML_DOT7SBML_DOT__peg_._1319, 1606__SBML_DOT7SBML_DOT__peg_._831, 1606__SBML_DOT7SBML_DOT__peg_._833, 1606__SBML_DOT7SBML_DOT__peg_._834, 1606__SBML_DOT7SBML_DOT__peg_._832, 1606__SBML_DOT7SBML_DOT__peg_._2, 1606__SBML_DOT7SBML_DOT__peg_._1087, 1606__SBML_DOT7SBML_DOT__peg_._666, 1606__SBML_DOT7SBML_DOT__peg_._1127, 1606__SBML_DOT7SBML_DOT__peg_._1158, 1606__SBML_DOT7SBML_DOT__peg_._1002, 1606__SBML_DOT7SBML_DOT__peg_._1272, 1606__SBML_DOT7SBML_DOT__peg_._899, 1606__SBML_DOT7SBML_DOT__peg_._90, 1606__SBML_DOT7SBML_DOT__peg_._580, 1606__SBML_DOT7SBML_DOT__peg_._1191, 1606__SBML_DOT7SBML_DOT__peg_._711, 1606__SBML_DOT7SBML_DOT__peg_._1086, 1606__SBML_DOT7SBML_DOT__peg_._545, 1606__SBML_DOT7SBML_DOT__peg_._543, 1606__SBML_DOT7SBML_DOT__peg_._544